# Microbial metabolism in diverse environments - Faecalibaculum rodentium
KEGG pathway fro01120
Organism: Faecalibaculum rodentium (Prokaryotes > Bacteria > other Bacillota > Faecalibaculum)
The steps and any description are KEGG's general ones. This genome's genes are matched to them by orthology.
Class: Pathway map

[Formaldehyde assimilation, ribulose monophosphate pathway (module M00345, complete in this genome)]
Step 1: D-Ribulose 5-phosphate + Formaldehyde <=> D-arabino-Hex-3-ulose 6-phosphate (R05338, EC 4.1.2.43). Catalysed by 3-hexulose-6-phosphate synthase: AALO17_19710.
Step 2: D-arabino-Hex-3-ulose 6-phosphate <=> D-Fructose 6-phosphate (R05339, EC 5.3.1.27). Catalysed by 6-phospho-3-hexuloisomerase: AALO17_19720.
Step 3: D-Fructose 6-phosphate <=> D-Fructose 1,6-bisphosphate. ATP + D-Fructose 6-phosphate <=> ADP + D-Fructose 1,6-bisphosphate (R00756, EC 2.7.1.11). Catalysed by 6-phosphofructokinase 1: AALO17_07520; ATP-dependent phosphofructokinase / diphosphate-dependent phosphofructokinase: AALO17_03320.
Step 4: D-Fructose 1,6-bisphosphate <=> D-Glyceraldehyde 3-phosphate. D-Fructose 1,6-bisphosphate <=> Glycerone phosphate + D-Glyceraldehyde 3-phosphate (R01068, EC 4.1.2.13). Catalysed by fructose-bisphosphate aldolase, class I: AALO17_02770; fructose-bisphosphate aldolase, class II: AALO17_08340.

[Phosphate acetyltransferase-acetate kinase pathway, acetyl-CoA => acetate (module M00579, complete in this genome)]
Step 1: Acetyl-CoA <=> Acetyl phosphate. Acetyl-CoA + Orthophosphate <=> CoA + Acetyl phosphate (R00230, EC 2.3.1.8). Catalysed by phosphate acetyltransferase: AALO17_04060.
Step 2: Acetyl phosphate <=> Acetate. ATP + Acetate <=> ADP + Acetyl phosphate (R00315, EC 2.7.2.1). Catalysed by acetate kinase: AALO17_09960.

[Reductive pentose phosphate cycle (Calvin cycle) (module M00165, partly present)]
Step 1: CO2 + D-Ribulose 1,5-bisphosphate <=> 3-Phospho-D-glycerate. Reaction R00024. No gene is listed for this step.
Step 2: 3-Phospho-D-glycerate <=> 3-Phospho-D-glyceroyl phosphate. ATP + 3-Phospho-D-glycerate <=> ADP + 3-Phospho-D-glyceroyl phosphate (R01512, EC 2.7.2.3). Catalysed by phosphoglycerate kinase: AALO17_04890.
Step 3: 3-Phospho-D-glyceroyl phosphate <=> D-Glyceraldehyde 3-phosphate. D-Glyceraldehyde 3-phosphate + Orthophosphate + NAD+ <=> 3-Phospho-D-glyceroyl phosphate + NADH + H+ (R01061, EC 1.2.1.12). Catalysed by glyceraldehyde 3-phosphate dehydrogenase (phosphorylating): AALO17_14040.
Step 4: D-Glyceraldehyde 3-phosphate <=> Glycerone phosphate (R01015, EC 5.3.1.1). Catalysed by triosephosphate isomerase (TIM): AALO17_04900.
Step 5: D-Glyceraldehyde 3-phosphate + Glycerone phosphate <=> D-Fructose 1,6-bisphosphate. Reaction R01068 (AALO17_02770, AALO17_08340), as in step 4 of module M00345.
Step 6: D-Fructose 1,6-bisphosphate <=> D-Fructose 6-phosphate. Reaction R00762. No gene is listed for this step.
Step 7: D-Fructose 6-phosphate + D-Glyceraldehyde 3-phosphate <=> D-Erythrose 4-phosphate + D-Xylulose 5-phosphate (R01067, EC 2.2.1.1). Catalysed by transketolase: AALO17_03580, AALO17_03590, AALO17_16070, AALO17_16080.
Step 8: D-Erythrose 4-phosphate + Glycerone phosphate <=> Sedoheptulose 1,7-bisphosphate. Sedoheptulose 1,7-bisphosphate <=> Glycerone phosphate + D-Erythrose 4-phosphate (R01829, EC 4.1.2.13). Catalysed by fructose-bisphosphate aldolase, class I: AALO17_02770; fructose-bisphosphate aldolase, class II: AALO17_08340.
Step 9: From the product of step 7: D-Erythrose 4-phosphate + D-Fructose 6-phosphate <=> Sedoheptulose 7-phosphate + D-Glyceraldehyde 3-phosphate. Reaction R08575. No gene is listed for this step.
Step 10: From the product of step 8: Sedoheptulose 1,7-bisphosphate <=> Sedoheptulose 7-phosphate. Reaction R01845. No gene is listed for this step.
Step 11: Sedoheptulose 7-phosphate + D-Glyceraldehyde 3-phosphate <=> D-Ribose 5-phosphate + D-Xylulose 5-phosphate (R01641, EC 2.2.1.1). Catalysed by transketolase: AALO17_03580, AALO17_03590, AALO17_16070, AALO17_16080.
Step 12: D-Ribose 5-phosphate <=> D-Ribulose 5-phosphate (R01056, EC 5.3.1.6). Catalysed by ribose 5-phosphate isomerase A: AALO17_09110.
Step 13: From the product of step 11: D-Xylulose 5-phosphate <=> D-Ribulose 5-phosphate. D-Ribulose 5-phosphate <=> D-Xylulose 5-phosphate (R01529, EC 5.1.3.1). Catalysed by ribulose-phosphate 3-epimerase: AALO17_13170.
Step 14: D-Ribulose 5-phosphate <=> D-Ribulose 1,5-bisphosphate. Reaction R01523. No gene is listed for this step.

[Pentose phosphate pathway (Pentose phosphate cycle) (module M00004, partly present)]
Step 1: beta-D-Glucose 6-phosphate <=> D-Glucono-1,5-lactone 6-phosphate. Reaction R02736 or R10907. No gene is listed for this step.
Step 2: D-Glucono-1,5-lactone 6-phosphate <=> 6-Phospho-D-gluconate. Reaction R02035. No gene is listed for this step.
Step 3: 6-Phospho-D-gluconate <=> D-Ribulose 5-phosphate. Reaction R01528 or R10221. No gene is listed for this step.
Step 4: D-Ribulose 5-phosphate <=> D-Xylulose 5-phosphate. Reaction R01529 (AALO17_13170), as in step 13 of module M00165.
Step 5: From the product of step 3: D-Ribulose 5-phosphate <=> D-Ribose 5-phosphate. Reaction R01056 (AALO17_09110), as in step 12 of module M00165.
Step 6: D-Ribose 5-phosphate + D-Xylulose 5-phosphate <=> Sedoheptulose 7-phosphate + D-Glyceraldehyde 3-phosphate. Reaction R01641 (AALO17_03580, AALO17_03590, AALO17_16070, AALO17_16080), as in step 11 of module M00165.
Step 7: Sedoheptulose 7-phosphate + D-Glyceraldehyde 3-phosphate <=> D-Erythrose 4-phosphate + D-Fructose 6-phosphate. Reaction R08575. No gene is listed for this step.
Step 8: D-Erythrose 4-phosphate + D-Xylulose 5-phosphate <=> D-Fructose 6-phosphate + D-Glyceraldehyde 3-phosphate. Reaction R01067 (AALO17_03580, AALO17_03590, AALO17_16070, AALO17_16080), as in step 7 of module M00165.
Step 9: D-Fructose 6-phosphate <=> alpha-D-Glucose 6-phosphate. alpha-D-Glucose 6-phosphate <=> D-Fructose 6-phosphate (R13199, EC 5.3.1.9). Catalysed by glucose-6-phosphate isomerase: AALO17_13610; glucose-6-phosphate isomerase, archaeal: AALO17_01010.
Step 10: alpha-D-Glucose 6-phosphate <=> beta-D-Glucose 6-phosphate (R02739, EC 5.3.1.9). Catalysed by glucose-6-phosphate isomerase: AALO17_13610; glucose-6-phosphate isomerase, archaeal: AALO17_01010.

[Further reactions]
Fumarate <=> (S)-Malate. (S)-Malate <=> Fumarate + H2O (R01082, EC 4.2.1.2). Catalysed by fumarate hydratase, class II: AALO17_08400.
(S)-3-Hydroxybutanoyl-CoA <=> Acetoacetyl-CoA. (S)-3-Hydroxybutanoyl-CoA + NAD+ <=> Acetoacetyl-CoA + NADH + H+ (R01975, EC 1.1.1.35). Catalysed by 3-hydroxyacyl-CoA dehydrogenase: AALO17_03620.
Acetoacetyl-CoA <=> Acetyl-CoA. 2 Acetyl-CoA <=> CoA + Acetoacetyl-CoA (R00238, EC 2.3.1.9). Catalysed by acetyl-CoA C-acetyltransferase: AALO17_11880.
Acetyl-CoA <=> Pyruvate. 2 Reduced ferredoxin + Acetyl-CoA + CO2 + 2 H+ <=> 2 Oxidized ferredoxin + Pyruvate + CoA (R01196, EC 1.2.7.1). Catalysed by pyruvate-ferredoxin/flavodoxin oxidoreductase: AALO17_13530.
Acetyl-CoA <=> Pyruvate. Pyruvate + CoA + Oxidized flavodoxin <=> Acetyl-CoA + CO2 + Reduced flavodoxin (R10866, EC 1.2.8.1). Catalysed by pyruvate-ferredoxin/flavodoxin oxidoreductase: AALO17_13530.
Pyruvate <=> Phosphoenolpyruvate. ATP + Pyruvate + Orthophosphate <=> AMP + Phosphoenolpyruvate + Diphosphate (R00206, EC 2.7.9.1). Catalysed by pyruvate, orthophosphate dikinase: AALO17_13040.
2-Oxoglutarate <=> Isocitrate. Isocitrate + NADP+ <=> 2-Oxoglutarate + CO2 + NADPH + H+ (R00267, EC 1.1.1.42). Catalysed by isocitrate dehydrogenase: AALO17_17020.
Isocitrate <=> cis-Aconitate. Isocitrate <=> cis-Aconitate + H2O (R01900, EC 4.2.1.3). Catalysed by aconitate hydratase: AALO17_17000.
cis-Aconitate <=> Citrate. Citrate <=> cis-Aconitate + H2O (R01325, EC 4.2.1.3). Catalysed by aconitate hydratase: AALO17_17000.
Oxaloacetate + Acetyl-CoA <=> Citrate. Citrate + CoA <=> Acetyl-CoA + H2O + Oxaloacetate (R00351, EC 2.3.3.1). Catalysed by citrate synthase: AALO17_17010.
Isocitrate <=> Oxalosuccinate. Isocitrate + NADP+ <=> Oxalosuccinate + NADPH + H+ (R01899, EC 1.1.1.42). Catalysed by isocitrate dehydrogenase: AALO17_17020.
Oxalosuccinate <=> 2-Oxoglutarate. Oxalosuccinate <=> 2-Oxoglutarate + CO2 (R00268, EC 1.1.1.42). Catalysed by isocitrate dehydrogenase: AALO17_17020.
2-Oxoglutarate <=> L-Glutamate. L-Glutamate + NADP+ + H2O <=> 2-Oxoglutarate + Ammonia + NADPH + H+ (R00248, EC 1.4.1.13, 1.4.1.4). Catalysed by glutamate dehydrogenase (NADP+): AALO17_09240; glutamate synthase (NADPH) large chain: AALO17_13000; glutamate synthase (NADPH) small chain: AALO17_12810, AALO17_13010.
Glycine <=> L-Serine. 5,10-Methylenetetrahydrofolate + Glycine + H2O <=> Tetrahydrofolate + L-Serine (R00945, EC 2.1.2.1). Catalysed by glycine hydroxymethyltransferase: AALO17_04870.
D-Glycerate <=> 2-Phospho-D-glycerate. D-Glycerate + ATP <=> 2-Phospho-D-glycerate + ADP (R08572, EC 2.7.1.165). Catalysed by glycerate 2-kinase: AALO17_24540.
2-Phospho-D-glycerate <=> Phosphoenolpyruvate. 2-Phospho-D-glycerate <=> Phosphoenolpyruvate + H2O (R00658, EC 4.2.1.11). Catalysed by enolase 1/2/3: AALO17_07220.
(3S)-3-Hydroxyadipyl-CoA <=> 3-Oxoadipyl-CoA. (3S)-3-Hydroxyadipyl-CoA + NAD+ <=> 3-Oxoadipyl-CoA + NADH + H+ (R06941, EC 1.1.1.157, 1.1.1.35). Catalysed by 3-hydroxyacyl-CoA dehydrogenase: AALO17_03620; 3-hydroxybutyryl-CoA dehydrogenase: AALO17_01460, AALO17_11920.
Formate + Tetrahydrofolate <=> 10-Formyltetrahydrofolate. Tetrahydrofolate + Formate + ATP <=> ADP + Orthophosphate + 10-Formyltetrahydrofolate (R00943, EC 6.3.4.3). Catalysed by formate--tetrahydrofolate ligase: AALO17_00690.
10-Formyltetrahydrofolate <=> 5,10-Methenyltetrahydrofolate. 5,10-Methenyltetrahydrofolate + H2O <=> 10-Formyltetrahydrofolate + H+ (R01655, EC 3.5.4.9). Catalysed by methylenetetrahydrofolate dehydrogenase (NADP+) / methenyltetrahydrofolate cyclohydrolase: AALO17_04970.
5,10-Methenyltetrahydrofolate <=> 5,10-Methylenetetrahydrofolate. 5,10-Methylenetetrahydrofolate + NADP+ <=> 5,10-Methenyltetrahydrofolate + NADPH (R01220, EC 1.5.1.5). Catalysed by methylenetetrahydrofolate dehydrogenase (NADP+) / methenyltetrahydrofolate cyclohydrolase: AALO17_04970.
5,10-Methylenetetrahydrofolate <=> 5-Methyltetrahydrofolate. 5-Methyltetrahydrofolate + NAD+ <=> 5,10-Methylenetetrahydrofolate + NADH + H+ (R07168, EC 1.5.1.54). Catalysed by methionine synthase / methylenetetrahydrofolate reductase (NADH): AALO17_16610.
L-Aspartate <=> 4-Phospho-L-aspartate. ATP + L-Aspartate <=> ADP + 4-Phospho-L-aspartate (R00480, EC 2.7.2.4). Catalysed by aspartate kinase: AALO17_17540.
4-Phospho-L-aspartate <=> L-Aspartate 4-semialdehyde. L-Aspartate 4-semialdehyde + Orthophosphate + NADP+ <=> 4-Phospho-L-aspartate + NADPH + H+ (R02291, EC 1.2.1.11). Catalysed by aspartate-semialdehyde dehydrogenase: AALO17_17550.
Ascorbate <=> L-Ascorbate 6-phosphate. Protein N(pi)-phospho-L-histidine + Ascorbate <=> Protein histidine + L-Ascorbate 6-phosphate (R07671, EC 2.7.1.194). Catalysed by ascorbate PTS system EIIA or EIIAB component: AALO17_26990; ascorbate PTS system EIIB component: AALO17_26980; ascorbate PTS system EIIC component: AALO17_26970.
L-Ribulose 5-phosphate <=> D-Xylulose 5-phosphate (R05850, EC 5.1.3.4). Catalysed by L-ribulose-5-phosphate 4-epimerase: AALO17_16110.
2-Dehydro-3-deoxy-6-phospho-D-gluconate <=> Pyruvate + D-Glyceraldehyde 3-phosphate. 2-Dehydro-3-deoxy-6-phospho-D-gluconate <=> D-Glyceraldehyde 3-phosphate + Pyruvate (R05605, EC 4.1.2.14). Catalysed by 2-dehydro-3-deoxyphosphogluconate aldolase / (4S)-4-hydroxy-2-oxoglutarate aldolase: AALO17_03970, AALO17_26930.
Sulfite <=> Hydrogen sulfide. Hydrogen sulfide + 6 Oxidized ferredoxin + 3 H2O <=> Sulfite + 6 Reduced ferredoxin + 6 H+ (R00859, EC 1.8.7.1). Catalysed by sulfite reductase (ferredoxin): AALO17_03510, AALO17_12540.
Acetaldehyde <=> Acetate. Acetaldehyde + NAD+ + H2O <=> Acetate + NADH + H+ (R00710, EC 1.2.1.3). Catalysed by aldehyde dehydrogenase (NAD+): AALO17_00770.
Pyruvate <=> Phosphoenolpyruvate. ATP + Pyruvate <=> ADP + Phosphoenolpyruvate (R00200, EC 2.7.1.40). Catalysed by pyruvate kinase: AALO17_07530, AALO17_25200.
Pyruvate + Succinate semialdehyde <=> 2,4-Dihydroxyhept-2-enedioate. Succinate semialdehyde + Pyruvate <=> 2,4-Dihydroxyhept-2-enedioate (R01647, EC 4.1.2.52). Catalysed by 4-hydroxy-2-oxoheptanedioate aldolase: AALO17_26960.
(S)-3-Hydroxybutanoyl-CoA <=> Acetoacetyl-CoA. (S)-3-Hydroxybutanoyl-CoA + NADP+ <=> Acetoacetyl-CoA + NADPH + H+ (R01976, EC 1.1.1.157). Catalysed by 3-hydroxybutyryl-CoA dehydrogenase: AALO17_01460, AALO17_11920.
L-Glutamate <=> L-Glutamine. 2 L-Glutamate + NADP+ <=> L-Glutamine + 2-Oxoglutarate + NADPH + H+ (R00114, EC 1.4.1.13). Catalysed by glutamate synthase (NADPH) large chain: AALO17_13000; glutamate synthase (NADPH) small chain: AALO17_12810, AALO17_13010.
Hydroxymethylbilane <=> Uroporphyrinogen III. Hydroxymethylbilane <=> Uroporphyrinogen III + H2O (R03165, EC 4.2.1.75). Catalysed by uroporphyrinogen III methyltransferase / synthase: AALO17_03420.
Uroporphyrinogen III <=> Precorrin 2. 2 S-Adenosyl-L-methionine + Uroporphyrinogen III <=> 2 S-Adenosyl-L-homocysteine + Precorrin 2 (R03194, EC 2.1.1.107). Catalysed by uroporphyrinogen III methyltransferase / synthase: AALO17_03420.
3-Phospho-D-glycerate <=> 3-Phosphonooxypyruvate. 3-Phospho-D-glycerate + NAD+ <=> 3-Phosphonooxypyruvate + NADH + H+ (R01513, EC 1.1.1.95). Catalysed by D-3-phosphoglycerate dehydrogenase / 2-oxoglutarate reductase: AALO17_03960, AALO17_07300.
D-Fructose 6-phosphate <=> D-Fructose 1,6-bisphosphate. Diphosphate + D-Fructose 6-phosphate <=> Orthophosphate + D-Fructose 1,6-bisphosphate (R00764, EC 2.7.1.90). Catalysed by diphosphate-dependent phosphofructokinase: AALO17_07870; ATP-dependent phosphofructokinase / diphosphate-dependent phosphofructokinase: AALO17_03320.
D-Ribose 5-phosphate <=> 5-Phospho-alpha-D-ribose 1-diphosphate. ATP + D-Ribose 5-phosphate <=> AMP + 5-Phospho-alpha-D-ribose 1-diphosphate (R01049, EC 2.7.6.1). Catalysed by ribose-phosphate pyrophosphokinase: AALO17_27540.
L-Serine <=> O-Acetyl-L-serine. L-Serine + Acetyl-CoA <=> O-Acetyl-L-serine + CoA (R00586, EC 2.3.1.30). Catalysed by serine O-acetyltransferase: AALO17_12670, AALO17_15640.
Hydrogen sulfide + O-Acetyl-L-serine <=> Acetate + L-Cysteine. O-Acetyl-L-serine + Hydrogen sulfide <=> L-Cysteine + Acetate (R00897, EC 2.5.1.47). Catalysed by cysteine synthase: AALO17_21480.
L-Serine <=> 5,10-Methylenetetrahydromethanopterin. L-Serine + 5,6,7,8-Tetrahydromethanopterin <=> 5,10-Methylenetetrahydromethanopterin + Glycine + H2O (R09099, EC 2.1.2.1). Catalysed by glycine hydroxymethyltransferase: AALO17_04870.
2-Phospho-D-glycerate <=> 3-Phospho-D-glycerate (R01518, EC 5.4.2.11, 5.4.2.12). Catalysed by 2,3-bisphosphoglycerate-dependent phosphoglycerate mutase: AALO17_13920; 2,3-bisphosphoglycerate-independent phosphoglycerate mutase: AALO17_20270.
alpha-D-Glucose 6-phosphate <=> beta-D-Fructose 6-phosphate (R02740, EC 5.3.1.9). Catalysed by glucose-6-phosphate isomerase: AALO17_13610; glucose-6-phosphate isomerase, archaeal: AALO17_01010.
Coenzyme F420 <=> Reduced coenzyme F420. Coenzyme F420 + Hydrogen <=> Reduced coenzyme F420 (R03025, EC 1.12.98.1). Catalysed by coenzyme F420 hydrogenase subunit beta: AALO17_22500.
2-Dehydro-3-deoxy-D-gluconate <=> (4S)-4,6-Dihydroxy-2,5-dioxohexanoate. 2-Dehydro-3-deoxy-D-gluconate + NAD+ <=> (4S)-4,6-Dihydroxy-2,5-dioxohexanoate + NADH + H+ (R01542, EC 1.1.1.127). Catalysed by 2-dehydro-3-deoxy-D-gluconate 5-dehydrogenase: AALO17_03950.
L-Aspartate 4-semialdehyde <=> (2S,4S)-4-Hydroxy-2,3,4,5-tetrahydrodipicolinate. L-Aspartate 4-semialdehyde + Pyruvate <=> (2S,4S)-4-Hydroxy-2,3,4,5-tetrahydrodipicolinate + H2O (R10147, EC 4.3.3.7). Catalysed by 4-hydroxy-tetrahydrodipicolinate synthase: AALO17_08770, AALO17_26940.
Ammonia <=> L-Glutamine. ATP + L-Glutamate + Ammonia <=> ADP + Orthophosphate + L-Glutamine (R00253, EC 6.3.1.2). Catalysed by glutamine synthetase: AALO17_12960, AALO17_12980.
3'-Phosphoadenylyl sulfate <=> Adenylyl sulfate. 3'-Phosphoadenylyl sulfate + H2O <=> Adenylyl sulfate + Orthophosphate (R00508, EC 3.1.3.7). Catalysed by bifunctional oligoribonuclease and PAP phosphatase NrnA: AALO17_09970.
Thiosulfate <=> Sulfite. Thiosulfate + Cyanide ion <=> Sulfite + Thiocyanate (R01931, EC 2.8.1.1). Catalysed by thiosulfate sulfurtransferase: AALO17_18020.
D-Fructose 1-phosphate <=> Glycerone phosphate. D-Fructose 1-phosphate <=> Glycerone phosphate + D-Glyceraldehyde (R02568, EC 4.1.2.13). Catalysed by fructose-bisphosphate aldolase, class I: AALO17_02770; fructose-bisphosphate aldolase, class II: AALO17_08340.
alpha-D-Glucose <=> beta-D-Glucose (R01602, EC 5.1.3.3). Catalysed by aldose 1-epimerase: AALO17_03220.
beta-D-Glucose <=> beta-D-Glucose 6-phosphate. ATP + beta-D-Glucose <=> ADP + beta-D-Glucose 6-phosphate (R01600, EC 2.7.1.2). Catalysed by glucokinase: AALO17_17140.
alpha-D-Glucose <=> alpha-D-Glucose 6-phosphate. ATP + alpha-D-Glucose <=> ADP + alpha-D-Glucose 6-phosphate (R01786, EC 2.7.1.2). Catalysed by glucokinase: AALO17_17140.
D-Glucose 1-phosphate <=> alpha-D-Glucose 6-phosphate (R00959, EC 5.4.2.2). Catalysed by phosphoglucomutase: AALO17_14070.
Butanoyl-CoA <=> Crotonoyl-CoA. Butanoyl-CoA + FAD <=> FADH2 + Crotonoyl-CoA (R01175, EC 1.3.8.1). Catalysed by butyryl-CoA dehydrogenase: AALO17_11890.
5-Deoxy-D-glucuronate <=> 2-Deoxy-5-keto-D-gluconic acid (R08503, EC 5.3.1.30). Catalysed by 5-deoxy-glucuronate isomerase: AALO17_03940.
L-Homoserine <=> O-Phospho-L-homoserine. ATP + L-Homoserine <=> ADP + O-Phospho-L-homoserine (R01771, EC 2.7.1.39). Catalysed by homoserine kinase: AALO17_17510.
O-Phospho-L-homoserine <=> L-Threonine. O-Phospho-L-homoserine + H2O <=> L-Threonine + Orthophosphate (R01466, EC 4.2.3.1). Catalysed by threonine synthase: AALO17_17520.
L-Threonine <=> Glycine. L-Threonine <=> Glycine + Acetaldehyde (R00751, EC 4.1.2.48). Catalysed by threonine aldolase: AALO17_11950.
L-Homoserine <=> L-Aspartate 4-semialdehyde. L-Homoserine + NAD+ <=> L-Aspartate 4-semialdehyde + NADH + H+ (R01773, EC 1.1.1.3). Catalysed by homoserine dehydrogenase: AALO17_17530.
L-Homoserine <=> L-Aspartate 4-semialdehyde. L-Homoserine + NADP+ <=> L-Aspartate 4-semialdehyde + NADPH + H+ (R01775, EC 1.1.1.3). Catalysed by homoserine dehydrogenase: AALO17_17530.
L-Homoserine <=> O-Succinyl-L-homoserine. Succinyl-CoA + L-Homoserine <=> CoA + O-Succinyl-L-homoserine (R01777, EC 2.3.1.46). Catalysed by homoserine O-succinyltransferase/O-acetyltransferase: AALO17_01980.
(S)-Lactate <=> Pyruvate. (S)-Lactate + NAD+ <=> Pyruvate + NADH + H+ (R00703, EC 1.1.1.27). Catalysed by L-lactate dehydrogenase: AALO17_17110, AALO17_22140.
N-Succinyl-LL-2,6-diaminoheptanedioate <=> LL-2,6-Diaminoheptanedioate. N-Succinyl-LL-2,6-diaminoheptanedioate + H2O <=> Succinate + LL-2,6-Diaminoheptanedioate (R02734, EC 3.5.1.18). Catalysed by succinyl-diaminopimelate desuccinylase: AALO17_02910, AALO17_10800.
LL-2,6-Diaminoheptanedioate <=> meso-2,6-Diaminoheptanedioate (R02735, EC 5.1.1.7). Catalysed by diaminopimelate epimerase: AALO17_08780.
meso-2,6-Diaminoheptanedioate <=> L-Lysine. meso-2,6-Diaminoheptanedioate <=> L-Lysine + CO2 (R00451, EC 4.1.1.20). Catalysed by diaminopimelate decarboxylase: AALO17_08790.
D-Fructose <=> D-Fructose 1-phosphate. Protein N(pi)-phospho-L-histidine + D-Fructose <=> Protein histidine + D-Fructose 1-phosphate (R03232, EC 2.7.1.202). Catalysed by fructose PTS system EIIA component: AALO17_13280, AALO17_24240; fructose PTS system EIIB component: AALO17_13260, AALO17_24230; fructose PTS system EIIBC or EIIC component: AALO17_24220.
2-Carboxy-2,5-dihydro-5-oxofuran-2-acetate <=> 2-Oxo-2,3-dihydrofuran-5-acetate. 2-Carboxy-2,5-dihydro-5-oxofuran-2-acetate <=> 2-Oxo-2,3-dihydrofuran-5-acetate + CO2 (R03470, EC 4.1.1.44). Catalysed by 4-carboxymuconolactone decarboxylase: AALO17_13480.
3-Hydroxy-5-methylhex-4-enoyl-CoA <=> 5-Methyl-3-oxo-4-hexenoyl-CoA. 3-Hydroxy-5-methylhex-4-enoyl-CoA + NAD+ <=> 5-Methyl-3-oxo-4-hexenoyl-CoA + NADH + H+ (R08094, EC 1.1.1.35). Catalysed by 3-hydroxyacyl-CoA dehydrogenase: AALO17_03620.
O-Phospho-L-serine <=> 3-Phosphonooxypyruvate. O-Phospho-L-serine + 2-Oxoglutarate <=> 3-Phosphonooxypyruvate + L-Glutamate (R04173, EC 2.6.1.52). Catalysed by phosphoserine aminotransferase: AALO17_07310.
2,3,4,5-Tetrahydrodipicolinate <=> (2S,4S)-4-Hydroxy-2,3,4,5-tetrahydrodipicolinate. 2,3,4,5-Tetrahydrodipicolinate + NAD+ + H2O <=> (2S,4S)-4-Hydroxy-2,3,4,5-tetrahydrodipicolinate + NADH + H+ (R04198, EC 1.17.1.8). Catalysed by 4-hydroxy-tetrahydrodipicolinate reductase: AALO17_08760.
2,3,4,5-Tetrahydrodipicolinate <=> (2S,4S)-4-Hydroxy-2,3,4,5-tetrahydrodipicolinate. 2,3,4,5-Tetrahydrodipicolinate + NADP+ + H2O <=> (2S,4S)-4-Hydroxy-2,3,4,5-tetrahydrodipicolinate + NADPH + H+ (R04199, EC 1.17.1.8). Catalysed by 4-hydroxy-tetrahydrodipicolinate reductase: AALO17_08760.
N-Succinyl-LL-2,6-diaminoheptanedioate <=> N-Succinyl-2-L-amino-6-oxoheptanedioate. N-Succinyl-LL-2,6-diaminoheptanedioate + 2-Oxoglutarate <=> N-Succinyl-2-L-amino-6-oxoheptanedioate + L-Glutamate (R04475, EC 2.6.1.17). Catalysed by acetylornithine/N-succinyldiaminopimelate aminotransferase: AALO17_09710, AALO17_27460.
Chloroacetaldehyde <=> Chloroacetic acid. Chloroacetaldehyde + NAD+ + H2O <=> Chloroacetic acid + NADH + H+ (R05286, EC 1.2.1.3). Catalysed by aldehyde dehydrogenase (NAD+): AALO17_00770.
trans-3-Chloroallyl aldehyde <=> trans-3-Chloroacrylic acid. trans-3-Chloroallyl aldehyde + H2O <=> trans-3-Chloroacrylic acid + 2 H+ (R05237, EC 1.2.1.3). Catalysed by aldehyde dehydrogenase (NAD+): AALO17_00770.
cis-3-Chloroallyl aldehyde <=> cis-3-Chloroacrylic acid. cis-3-Chloroallyl aldehyde + H2O <=> cis-3-Chloroacrylic acid + 2 H+ (R05238, EC 1.2.1.3). Catalysed by aldehyde dehydrogenase (NAD+): AALO17_00770.
Lactoyl-CoA <=> (S)-Lactate. Lactoyl-CoA + Acetate <=> (S)-Lactate + Acetyl-CoA (R05508, EC 2.8.3.1). Catalysed by propionate CoA-transferase: AALO17_11940.
scyllo-Inositol <=> 2,4,6/3,5-Pentahydroxycyclohexanone. scyllo-Inositol + NADP+ <=> 2,4,6/3,5-Pentahydroxycyclohexanone + NADPH + H+ (R09954, EC 1.1.1.-). Catalysed by scyllo-inositol 2-dehydrogenase (NADP+): AALO17_08870, AALO17_09870.

[Modules complete in this genome]
Formaldehyde assimilation, ribulose monophosphate pathway (M00345)
Phosphate acetyltransferase-acetate kinase pathway, acetyl-CoA => acetate (M00579)
Pentose phosphate pathway, archaea, fructose-6P => ribose-5P (M00580)
